Listeria_monocytogenes_FSL_J1-194_SEED_model (yw595/SEED): Macromolecule biosynthesis (part 66 of 76)
Organism: Listeria monocytogenes
3 reactions and 139 genes.

reaction | equation | compartment | EC | gene rule | PMID
(continued) peg.2915 and peg.3530 and peg.2912 and peg.2924 and peg.2923 and peg.2825 and peg.1918 and peg.1493 and peg.2385 and peg.1032 and peg.1468 and peg.2952 and peg.1636 and peg.1629 and peg.2919 and peg.1375 and peg.2901 and peg.1031 and peg.1551 and peg.1749 and peg.3412 and peg.2907 and peg.1829 and peg.1440 and peg.3194 and peg.2922 and peg.2889 and peg.3544 and peg.1821 and peg.1780 and peg.3063 and peg.2902 and peg.2926 and peg.1174 and peg.1362 and peg.3259 and peg.3261 and peg.3543 and peg.2843 and peg.1779 and peg.2918 and peg.2917 and peg.2075 and peg.2953 and peg.3360 and peg.2921 and peg.2890 and peg.1795 and peg.2911 and peg.2916 and peg.1748 and peg.2908 and peg.1421 and peg.1441 and peg.1482 and peg.1750 and peg.1194 and peg.2920 and peg.2927 and peg.1387 and peg.1361 and peg.1549 and peg.3267 and peg.3545 and peg.1783 and peg.2928 and peg.2903 and peg.1202 and peg.2899 and peg.1900 and peg.1466) or (peg.3422 and peg.2910 and peg.2909 and peg.2925 and peg.2915 and peg.3530 and peg.2913 and peg.2924 and peg.2923 and peg.2825 and peg.1918 and peg.1493 and peg.2385 and peg.1032 and peg.1468 and peg.2952 and peg.1636 and peg.1629 and peg.2919 and peg.1375 and peg.2901 and peg.1031 and peg.1551 and peg.1749 and peg.3412 and peg.2907 and peg.1829 and peg.1440 and peg.3194 and peg.2922 and peg.2889 and peg.3544 and peg.1821 and peg.1780 and peg.3063 and peg.2902 and peg.2926 and peg.1174 and peg.1362 and peg.3259 and peg.3261 and peg.3543 and peg.2843 and peg.1779 and peg.2918 and peg.2917 and peg.2075 and peg.2953 and peg.3360 and peg.2921 and peg.2890 and peg.1795 and peg.2911 and peg.2916 and peg.1748 and peg.2908 and peg.1421 and peg.1441 and peg.1482 and peg.1750 and peg.1194 and peg.2920 and peg.2927 and peg.1387 and peg.1361 and peg.1549 and peg.3267 and peg.3545 and peg.1783 and peg.2928 and peg.2903 and peg.1202 and peg.2899 and peg.1900 and peg.1466) or (peg.3422 and peg.2910 and peg.2909 and peg.2925 and peg.2915 and peg.3530 and peg.2912 and peg.2924 and peg.2923 and peg.2825 and peg.1918 and peg.1494 and peg.2385 and peg.1032 and peg.1468 and peg.2952 and peg.1636 and peg.1629 and peg.2919 and peg.1375 and peg.2901 and peg.1031 and peg.1551 and peg.1749 and peg.3412 and peg.2907 and peg.1829 and peg.1440 and peg.3194 and peg.2922 and peg.2889 and peg.3544 and peg.1821 and peg.1780 and peg.3063 and peg.2902 and peg.2926 and peg.1174 and peg.1362 and peg.3259 and peg.3261 and peg.3543 and peg.2843 and peg.1779 and peg.2918 and peg.2917 and peg.2075 and peg.2953 and peg.3360 and peg.2921 and peg.2890 and peg.1795 and peg.2911 and peg.2916 and peg.1748 and peg.2908 and peg.1421 and peg.1441 and peg.1482 and peg.1750 and peg.1194 and peg.2920 and peg.2927 and peg.1387 and peg.1361 and peg.1549 and peg.3267 and peg.3545 and peg.1783 and peg.2928 and peg.2903 and peg.1202 and peg.2899 and peg.1900 and peg.1466) or (peg.3422 and peg.2910 and peg.2909 and peg.2925 and peg.2915 and peg.3530 and peg.2913 and peg.2924 and peg.2923 and peg.2825 and peg.1918 and peg.1494 and peg.2385 and peg.1032 and peg.1468 and peg.2952 and peg.1636 and peg.1629 and peg.2919 and peg.1375 and peg.2901 and peg.1031 and peg.1551 and peg.1749 and peg.3412 and peg.2907 and peg.1829 and peg.1440 and peg.3194 and peg.2922 and peg.2889 and peg.3544 and peg.1821 and peg.1780 and peg.3063 and peg.2902 and peg.2926 and peg.1174 and peg.1362 and peg.3259 and peg.3261 and peg.3543 and peg.2843 and peg.1779 and peg.2918 and peg.2917 and peg.2075 and peg.2953 and peg.3360 and peg.2921 and peg.2890 and peg.1795 and peg.2911 and peg.2916 and peg.1748 and peg.2908 and peg.1421 and peg.1441 and peg.1482 and peg.1750 and peg.1194 and peg.2920 and peg.2927 and peg.1387 and peg.1361 and peg.1549 and peg.3267 and peg.3545 and peg.1783 and peg.2928 and peg.2903 and peg.1202 and peg.2899 and peg.1900 and peg.1466) or (peg.3422 and peg.2910 and peg.2909 and peg.2925 and peg.2915 and peg.3530 and peg.2912 and peg.2924 and peg.2923 and peg.2825 and peg.1918 and peg.1493 and peg.2384 and peg.1032 and peg.1468 and peg.2952 and peg.1636 and peg.1629 and peg.2919 and peg.1375 and peg.2901 and peg.1031 and peg.1551 and peg.1749 and peg.3412 and peg.2907 and peg.1829 and peg.1440 and peg.3194 and peg.2922 and peg.2889 and peg.3544 and peg.1821 and peg.1780 and peg.3063 and peg.2902 and peg.2926 and peg.1174 and peg.1362 and peg.3259 and peg.3261 and peg.3543 and peg.2843 and peg.1779 and peg.2918 and peg.2917 and peg.2075 and peg.2953 and peg.3360 and peg.2921 and peg.2890 and peg.1795 and peg.2911 and peg.2916 and peg.1748 and peg.2908 and peg.1421 and peg.1441 and peg.1482 and peg.1750 and peg.1194 and peg.2920 and peg.2927 and peg.1387 and peg.1361 and peg.1549 and peg.3267 and peg.3545 and peg.1783 and peg.2928 and peg.2903 and peg.1202 and peg.2899 and peg.1900 and peg.1466) or (peg.3422 and peg.2910 and peg.2909 and peg.2925 and peg.2915 and peg.3530 and peg.2913 and peg.2924 and peg.2923 and peg.2825 and peg.1918 and peg.1493 and peg.2384 and peg.1032 and peg.1468 and peg.2952 and peg.1636 and peg.1629 and peg.2919 and peg.1375 and peg.2901 and peg.1031 and peg.1551 and peg.1749 and peg.3412 and peg.2907 and peg.1829 and peg.1440 and peg.3194 and peg.2922 and peg.2889 and peg.3544 and peg.1821 and peg.1780 and peg.3063 and peg.2902 and peg.2926 and peg.1174 and peg.1362 and peg.3259 and peg.3261 and peg.3543 and peg.2843 and peg.1779 and peg.2918 and peg.2917 and peg.2075 and peg.2953 and peg.3360 and peg.2921 and peg.2890 and peg.1795 and peg.2911 and peg.2916 and peg.1748 and peg.2908 and peg.1421 and peg.1441 and peg.1482 and peg.1750 and peg.1194 and peg.2920 and peg.2927 and peg.1387 and peg.1361 and peg.1549 and peg.3267 and peg.3545 and peg.1783 and peg.2928 and peg.2903 and peg.1202 and peg.2899 and peg.1900 and peg.1466) or (peg.3422 and peg.2910 and peg.2909 and peg.2925 and peg.2915 and peg.3530 and peg.2912 and peg.2924 and peg.2923 and peg.2825 and peg.1918 and peg.1494 and peg.2384 and peg.1032 and peg.1468 and peg.2952 and peg.1636 and peg.1629 and peg.2919 and peg.1375 and peg.2901 and peg.1031 and peg.1551 and peg.1749 and peg.3412 and peg.2907 and peg.1829 and peg.1440 and peg.3194 and peg.2922 and peg.2889 and peg.3544 and peg.1821 and peg.1780 and peg.3063 and peg.2902 and peg.2926 and peg.1174 and peg.1362 and peg.3259 and peg.3261 and peg.3543 and peg.2843 and peg.1779 and peg.2918 and peg.2917 and peg.2075 and peg.2953 and peg.3360 and peg.2921 and peg.2890 and peg.1795 and peg.2911 and peg.2916 and peg.1748 and peg.2908 and peg.1421 and peg.1441 and peg.1482 and peg.1750 and peg.1194 and peg.2920 and peg.2927 and peg.1387 and peg.1361 and peg.1549 and peg.3267 and peg.3545 and peg.1783 and peg.2928 and peg.2903 and peg.1202 and peg.2899 and peg.1900 and peg.1466) or (peg.3422 and peg.2910 and peg.2909 and peg.2925 and peg.2915 and peg.3530 and peg.2913 and peg.2924 and peg.2923 and peg.2825 and peg.1918 and peg.1494 and peg.2384 and peg.1032 and peg.1468 and peg.2952 and peg.1636 and peg.1629 and peg.2919 and peg.1375 and peg.2901 and peg.1031 and peg.1551 and peg.1749 and peg.3412 and peg.2907 and peg.1829 and peg.1440 and peg.3194 and peg.2922 and peg.2889 and peg.3544 and peg.1821 and peg.1780 and peg.3063 and peg.2902 and peg.2926 and peg.1174 and peg.1362 and peg.3259 and peg.3261 and peg.3543 and peg.2843 and peg.1779 and peg.2918 and peg.2917 and peg.2075 and peg.2953 and peg.3360 and peg.2921 and peg.2890 and peg.1795 and peg.2911 and peg.2916 and peg.1748 and peg.2908 and peg.1421 and peg.1441 and peg.1482 and peg.1750 and peg.1194 and peg.2920 and peg.2927 and peg.1387 and peg.1361 and peg.1549 and peg.3267 and peg.3545 and peg.1783 and peg.2928 and peg.2903 and peg.1202 and peg.2899 and peg.1900 and peg.1466) or (peg.3422 and peg.2910 and peg.2909 and peg.2925 and peg.2915 and peg.3530 and peg.2912 and peg.2924 and peg.2923 and peg.2825 and peg.1918 and peg.1493 and peg.2385 and peg.1032 and peg.1468 and peg.2952 and peg.1635 and peg.1630 and peg.2919 and peg.1375 and peg.2901 and peg.1031 and peg.1551 and peg.1749 and peg.3412 and peg.2907 and peg.1829 and peg.1440 and peg.3194 and peg.2922 and peg.2889 and peg.3544 and peg.1821 and peg.1780 and peg.3063 and peg.2902 and peg.2926 and peg.1174 and peg.1362 and peg.3259 and peg.3261 and peg.3543 and peg.2843 and peg.1779 and peg.2918 and peg.2917 and peg.2075 and peg.2953 and peg.3360 and peg.2921 and peg.2890 and peg.1795 and peg.2911 and peg.2916 and peg.1748 and peg.2908 and peg.1421 and peg.1441 and peg.1482 and peg.1750 and peg.1194 and peg.2920 and peg.2927 and peg.1387 and peg.1361 and peg.1549 and peg.3267 and peg.3545 and peg.1783 and peg.2928 and peg.2903 and peg.1202 and peg.2899 and peg.1900 and peg.1466) or (peg.3422 and peg.2910 and peg.2909 and peg.2925 and peg.2915 and peg.3530 and peg.2913 and peg.2924 and peg.2923 and peg.2825 and peg.1918 and peg.1493 and peg.2385 and peg.1032 and peg.1468 and peg.2952 and peg.1635 and peg.1630 and peg.2919 and peg.1375 and peg.2901 and peg.1031 and peg.1551 and peg.1749 and peg.3412 and peg.2907 and peg.1829 and peg.1440 and peg.3194 and peg.2922 and peg.2889 and peg.3544 and peg.1821 and peg.1780 and peg.3063 and peg.2902 and peg.2926 and peg.1174 and peg.1362 and peg.3259 and peg.3261 and peg.3543 and peg.2843 and peg.1779 and peg.2918 and peg.2917 and peg.2075 and peg.2953 and peg.3360 and peg.2921 and peg.2890 and peg.1795 and peg.2911 and peg.2916 and peg.1748 and peg.2908 and peg.1421 and peg.1441 and peg.1482 and peg.1750 and peg.1194 and peg.2920 and peg.2927 and peg.1387 and peg.1361 and peg.1549 and peg.3267 and peg.3545 and peg.1783 and peg.2928 and peg.2903 and peg.1202 and peg.2899 and peg.1900 and peg.1466) or (peg.3422 and peg.2910 and peg.2909 and peg.2925 and peg.2915 and peg.3530 and peg.2912 and peg.2924 and peg.2923 and peg.2825 and peg.1918 and peg.1494 and peg.2385 and peg.1032 and peg.1468 and peg.2952 and peg.1635 and peg.1630 and peg.2919 and peg.1375 and peg.2901 and peg.1031 and peg.1551 and peg.1749 and peg.3412 and peg.2907 and peg.1829 and peg.1440 and peg.3194 and peg.2922 and peg.2889 and peg.3544 and peg.1821 and peg.1780 and peg.3063 and peg.2902 and peg.2926 and peg.1174 and peg.1362 and peg.3259 and peg.3261 and peg.3543 and peg.2843 and peg.1779 and peg.2918 and peg.2917 and peg.2075 and peg.2953 and peg.3360 and peg.2921 and peg.2890 and peg.1795 and peg.2911 and peg.2916 and peg.1748 and peg.2908 and peg.1421 and peg.1441 and peg.1482 and peg.1750 and peg.1194 and peg.2920 and peg.2927 and peg.1387 and peg.1361 and peg.1549 and peg.3267 and peg.3545 and peg.1783 and peg.2928 and peg.2903 and peg.1202 and peg.2899 and peg.1900 and peg.1466) or (peg.3422 and peg.2910 and peg.2909 and peg.2925 and peg.2915 and peg.3530 and peg.2913 and peg.2924 and peg.2923 and peg.2825 and peg.1918 and peg.1494 and peg.2385 and peg.1032 and peg.1468 and peg.2952 and peg.1635 and peg.1630 and peg.2919 and peg.1375 and peg.2901 and peg.1031 and peg.1551 and peg.1749 and peg.3412 and peg.2907 and peg.1829 and peg.1440 and peg.3194 and peg.2922 and peg.2889 and peg.3544 and peg.1821 and peg.1780 and peg.3063 and peg.2902 and peg.2926 and peg.1174 and peg.1362 and peg.3259 and peg.3261 and peg.3543 and peg.2843 and peg.1779 and peg.2918 and peg.2917 and peg.2075 and peg.2953 and peg.3360 and peg.2921 and peg.2890 and peg.1795 and peg.2911 and peg.2916 and peg.1748 and peg.2908 and peg.1421 and peg.1441 and peg.1482 and peg.1750 and peg.1194 and peg.2920 and peg.2927 and peg.1387 and peg.1361 and peg.1549 and peg.3267 and peg.3545 and peg.1783 and peg.2928 and peg.2903 and peg.1202 and peg.2899 and peg.1900 and peg.1466) or (peg.3422 and peg.2910 and peg.2909 and peg.2925 and peg.2915 and peg.3530 and peg.2912 and peg.2924 and peg.2923 and peg.2825 and peg.1918 and peg.1493 and peg.2384 and peg.1032 and peg.1468 and peg.2952 and peg.1635 and peg.1630 and peg.2919 and peg.1375 and peg.2901 and peg.1031 and peg.1551 and peg.1749 and peg.3412 and peg.2907 and peg.1829 and peg.1440 and peg.3194 and peg.2922 and peg.2889 and peg.3544 and peg.1821 and peg.1780 and peg.3063 and peg.2902 and peg.2926 and peg.1174 and peg.1362 and peg.3259 and peg.3261 and peg.3543 and peg.2843 and peg.1779 and peg.2918 and peg.2917 and peg.2075 and peg.2953 and peg.3360 and peg.2921 and peg.2890 and peg.1795 and peg.2911 and peg.2916 and peg.1748 and peg.2908 and peg.1421 and peg.1441 and peg.1482 and peg.1750 and peg.1194 and peg.2920 and peg.2927 and peg.1387 and peg.1361 and peg.1549 and peg.3267 and peg.3545 and peg.1783 and peg.2928 and peg.2903 and peg.1202 and peg.2899 and peg.1900 and peg.1466) or (peg.3422 and peg.2910 and peg.2909 and peg.2925 and peg.2915 and peg.3530 and peg.2913 and peg.2924 and peg.2923 and peg.2825 and peg.1918 and peg.1493 and peg.2384 and peg.1032 and peg.1468 and peg.2952 and peg.1635 and peg.1630 and peg.2919 and peg.1375 and peg.2901 and peg.1031 and peg.1551 and peg.1749 and peg.3412 and peg.2907 and peg.1829 and peg.1440 and peg.3194 and peg.2922 and peg.2889 and peg.3544 and peg.1821 and peg.1780 and peg.3063 and peg.2902 and peg.2926 and peg.1174 and peg.1362 and peg.3259 and peg.3261 and peg.3543 and peg.2843 and peg.1779 and peg.2918 and peg.2917 and peg.2075 and peg.2953 and peg.3360 and peg.2921 and peg.2890 and peg.1795 and peg.2911 and peg.2916 and peg.1748 and peg.2908 and peg.1421 and peg.1441 and peg.1482 and peg.1750 and peg.1194 and peg.2920 and peg.2927 and peg.1387 and peg.1361 and peg.1549 and peg.3267 and peg.3545 and peg.1783 and peg.2928 and peg.2903 and peg.1202 and peg.2899 and peg.1900 and peg.1466) or (peg.3422 and peg.2910 and peg.2909 and peg.2925 and peg.2915 and peg.3530 and peg.2912 and peg.2924 and peg.2923 and peg.2825 and peg.1918 and peg.1494 and peg.2384 and peg.1032 and peg.1468 and peg.2952 and peg.1635 and peg.1630 and peg.2919 and peg.1375 and peg.2901 and peg.1031 and peg.1551 and peg.1749 and peg.3412 and peg.2907 and peg.1829 and peg.1440 and peg.3194 and peg.2922 and peg.2889 and peg.3544 and peg.1821 and peg.1780 and peg.3063 and peg.2902 and peg.2926 and peg.1174 and peg.1362 and peg.3259 and peg.3261 and peg.3543 and peg.2843 and peg.1779 and peg.2918 and peg.2917 and peg.2075 and peg.2953 and peg.3360 and peg.2921 and peg.2890 and peg.1795 and peg.2911 and peg.2916 and peg.1748 and peg.2908 and peg.1421 and peg.1441 and peg.1482 and peg.1750 and peg.1194 and peg.2920 and peg.2927 and peg.1387 and peg.1361 and peg.1549 and peg.3267 and peg.3545 and peg.1783 and peg.2928 and peg.2903 and peg.1202 and peg.2899 and peg.1900 and peg.1466) or (peg.3422 and peg.2910 and peg.2909 and peg.2925 and peg.2915 and peg.3530 and peg.2913 and peg.2924 and peg.2923 and peg.2825 and peg.1918 and peg.1494 and peg.2384 and peg.1032 and peg.1468 and peg.2952 and peg.1635 and peg.1630 and peg.2919 and peg.1375 and peg.2901 and peg.1031 and peg.1551 and peg.1749 and peg.3412 and peg.2907 and peg.1829 and peg.1440 and peg.3194 and peg.2922 and peg.2889 and peg.3544 and peg.1821 and peg.1780 and peg.3063 and peg.2902 and peg.2926 and peg.1174 and peg.1362 and peg.3259 and peg.3261 and peg.3543 and peg.2843 and peg.1779 and peg.2918 and peg.2917 and peg.2075 and peg.2953 and peg.3360 and peg.2921 and peg.2890 and peg.1795 and peg.2911 and peg.2916 and peg.1748 and peg.2908 and peg.1421 and peg.1441 and peg.1482 and peg.1750 and peg.1194 and peg.2920 and peg.2927 and peg.1387 and peg.1361 and peg.1549 and peg.3267 and peg.3545 and peg.1783 and peg.2928 and peg.2903 and peg.1202 and peg.2899 and peg.1900 and peg.1466) or (peg.3422 and peg.2910 and peg.2909 and peg.2925 and peg.2915 and peg.3530 and peg.2912 and peg.2924 and peg.2923 and peg.2825 and peg.1918 and peg.1493 and peg.2385 and peg.1032 and peg.1468 and peg.2952 and peg.1636 and peg.1630 and peg.2919 and peg.1375 and peg.2901 and peg.1031 and peg.1551 and peg.1749 and peg.3412 and peg.2907 and peg.1829 and peg.1440 and peg.3194 and peg.2922 and peg.2889 and peg.3544 and peg.1821 and peg.1780 and peg.3063 and peg.2902 and peg.2926 and peg.1174 and peg.1362 and peg.3259 and peg.3261 and peg.3543 and peg.2843 and peg.1779 and peg.2918 and peg.2917 and peg.2075 and peg.2953 and peg.3360 and peg.2921 and peg.2890 and peg.1795 and peg.2911 and peg.2916 and peg.1748 and peg.2908 and peg.1421 and peg.1441 and peg.1482 and peg.1750 and peg.1194 and peg.2920 and peg.2927 and peg.1387 and peg.1361 and peg.1549 and peg.3267 and peg.3545 and peg.1783 and peg.2928 and peg.2903 and peg.1202 and peg.2899 and peg.1900 and peg.1466) or (peg.3422 and peg.2910 and peg.2909 and peg.2925 and peg.2915 and peg.3530 and peg.2913 and peg.2924 and peg.2923 and peg.2825 and peg.1918 and peg.1493 and peg.2385 and peg.1032 and peg.1468 and peg.2952 and peg.1636 and peg.1630 and peg.2919 and peg.1375 and peg.2901 and peg.1031 and peg.1551 and peg.1749 and peg.3412 and peg.2907 and peg.1829 and peg.1440 and peg.3194 and peg.2922 and peg.2889 and peg.3544 and peg.1821 and peg.1780 and peg.3063 and peg.2902 and peg.2926 and peg.1174 and peg.1362 and peg.3259 and peg.3261 and peg.3543 and peg.2843 and peg.1779 and peg.2918 and peg.2917 and peg.2075 and peg.2953 and peg.3360 and peg.2921 and peg.2890 and peg.1795 and peg.2911 and peg.2916 and peg.1748 and peg.2908 and peg.1421 and peg.1441 and peg.1482 and peg.1750 and peg.1194 and peg.2920 and peg.2927 and peg.1387 and peg.1361 and peg.1549 and peg.3267 and peg.3545 and peg.1783 and peg.2928 and peg.2903 and peg.1202 and peg.2899 and peg.1900 and peg.1466) or (peg.3422 and peg.2910 and peg.2909 and peg.2925 and peg.2915 and peg.3530 and peg.2912 and peg.2924 and peg.2923 and peg.2825 and peg.1918 and peg.1494 and peg.2385 and peg.1032 and peg.1468 and peg.2952 and peg.1636 and peg.1630 and peg.2919 and peg.1375 and peg.2901 and peg.1031 and peg.1551 and peg.1749 and peg.3412 and peg.2907 and peg.1829 and peg.1440 and peg.3194 and peg.2922 and peg.2889 and peg.3544 and peg.1821 and peg.1780 and peg.3063 and peg.2902 and peg.2926 and peg.1174 and peg.1362 and peg.3259 and peg.3261 and peg.3543 and peg.2843 and peg.1779 and peg.2918 and peg.2917 and peg.2075 and peg.2953 and peg.3360 and peg.2921 and peg.2890 and peg.1795 and peg.2911 and peg.2916 and peg.1748 and peg.2908 and peg.1421 and peg.1441 and peg.1482 and peg.1750 and peg.1194 and peg.2920 and peg.2927 and peg.1387 and peg.1361 and peg.1549 and peg.3267 and peg.3545 and peg.1783 and peg.2928 and peg.2903 and peg.1202 and peg.2899 and peg.1900 and peg.1466) or (peg.3422 and peg.2910 and peg.2909 and peg.2925 and peg.2915 and peg.3530 and peg.2913 and peg.2924 and peg.2923 and peg.2825 and peg.1918 and peg.1494 and peg.2385 and peg.1032 and peg.1468 and peg.2952 and peg.1636 and peg.1630 and peg.2919 and peg.1375 and peg.2901 and peg.1031 and peg.1551 and peg.1749 and peg.3412 and peg.2907 and peg.1829 and peg.1440 and peg.3194 and peg.2922 and peg.2889 and peg.3544 and peg.1821 and peg.1780 and peg.3063 and peg.2902 and peg.2926 and peg.1174 and peg.1362 and peg.3259 and peg.3261 and peg.3543 and peg.2843 and peg.1779 and peg.2918 and peg.2917 and peg.2075 and peg.2953 and peg.3360 and peg.2921 and peg.2890 and peg.1795 and peg.2911 and peg.2916 and peg.1748 and peg.2908 and peg.1421 and peg.1441 and peg.1482 and peg.1750 and peg.1194 and peg.2920 and peg.2927 and peg.1387 and peg.1361 and peg.1549 and peg.3267 and peg.3545 and peg.1783 and peg.2928 and peg.2903 and peg.1202 and peg.2899 and peg.1900 and peg.1466) or (peg.3422 and peg.2910 and peg.2909 and peg.2925 and peg.2915 and peg.3530 and peg.2912 and peg.2924 and peg.2923 and peg.2825 and peg.1918 and peg.1493 and peg.2384 and peg.1032 and peg.1468 and peg.2952 and peg.1636 and peg.1630 and peg.2919 and peg.1375 and peg.2901 and peg.1031 and peg.1551 and peg.1749 and peg.3412 and peg.2907 and peg.1829 and peg.1440 and peg.3194 and peg.2922 and peg.2889 and peg.3544 and peg.1821 and peg.1780 and peg.3063 and peg.2902 and peg.2926 and peg.1174 and peg.1362 and peg.3259 and peg.3261 and peg.3543 and peg.2843 and peg.1779 and peg.2918 and peg.2917 and peg.2075 and peg.2953 and peg.3360 and peg.2921 and peg.2890 and peg.1795 and peg.2911 and peg.2916 and peg.1748 and peg.2908 and peg.1421 and peg.1441 and peg.1482 and peg.1750 and peg.1194 and peg.2920 and peg.2927 and peg.1387 and peg.1361 and peg.1549 and peg.3267 and peg.3545 and peg.1783 and peg.2928 and peg.2903 and peg.1202 and peg.2899 and peg.1900 and peg.1466) or (peg.3422 and peg.2910 and peg.2909 and peg.2925 and peg.2915 and peg.3530 and peg.2913 and peg.2924 and peg.2923 and peg.2825 and peg.1918 and peg.1493 and peg.2384 and peg.1032 and peg.1468 and peg.2952 and peg.1636 and peg.1630 and peg.2919 and peg.1375 and peg.2901 and peg.1031 and peg.1551 and peg.1749 and peg.3412 and peg.2907 and peg.1829 and peg.1440 and peg.3194 and peg.2922 and peg.2889 and peg.3544 and peg.1821 and peg.1780 and peg.3063 and peg.2902 and peg.2926 and peg.1174 and peg.1362 and peg.3259 and peg.3261 and peg.3543 and peg.2843 and peg.1779 and peg.2918 and peg.2917 and peg.2075 and peg.2953 and peg.3360 and peg.2921 and peg.2890 and peg.1795 and peg.2911 and peg.2916 and peg.1748 and peg.2908 and peg.1421 and peg.1441 and peg.1482 and peg.1750 and peg.1194 and peg.2920 and peg.2927 and peg.1387 and peg.1361 and peg.1549 and peg.3267 and peg.3545 and peg.1783 and peg.2928 and peg.2903 and peg.1202 and peg.2899 and peg.1900 and peg.1466) or (peg.3422 and peg.2910 and peg.2909 and peg.2925 and peg.2915 and peg.3530 and peg.2912 and peg.2924 and peg.2923 and peg.2825 and peg.1918 and peg.1494 and peg.2384 and peg.1032 and peg.1468 and peg.2952 and peg.1636 and peg.1630 and peg.2919 and peg.1375 and peg.2901 and peg.1031 and peg.1551 and peg.1749 and peg.3412 and peg.2907 and peg.1829 and peg.1440 and peg.3194 and peg.2922 and peg.2889 and peg.3544 and peg.1821 and peg.1780 and peg.3063 and peg.2902 and peg.2926 and peg.1174 and peg.1362 and peg.3259 and peg.3261 and peg.3543 and peg.2843 and peg.1779 and peg.2918 and peg.2917 and peg.2075 and peg.2953 and peg.3360 and peg.2921 and peg.2890 and peg.1795 and peg.2911 and peg.2916 and peg.1748 and peg.2908 and peg.1421 and peg.1441 and peg.1482 and peg.1750 and peg.1194 and peg.2920 and peg.2927 and peg.1387 and peg.1361 and peg.1549 and peg.3267 and peg.3545 and peg.1783 and peg.2928 and peg.2903 and peg.1202 and peg.2899 and peg.1900 and peg.1466) or (peg.3422 and peg.2910 and peg.2909 and peg.2925 and peg.2915 and peg.3530 and peg.2913 and peg.2924 and peg.2923 and peg.2825 and peg.1918 and peg.1494 and peg.2384 and peg.1032 and peg.1468 and peg.2952 and peg.1636 and peg.1630 and peg.2919 and peg.1375 and peg.2901 and peg.1031 and peg.1551 and peg.1749 and peg.3412 and peg.2907 and peg.1829 and peg.1440 and peg.3194 and peg.2922 and peg.2889 and peg.3544 and peg.1821 and peg.1780 and peg.3063 and peg.2902 and peg.2926 and peg.1174 and peg.1362 and peg.3259 and peg.3261 and peg.3543 and peg.2843 and peg.1779 and peg.2918 and peg.2917 and peg.2075 and peg.2953 and peg.3360 and peg.2921 and peg.2890 and peg.1795 and peg.2911 and peg.2916 and peg.1748 and peg.2908 and peg.1421 and peg.1441 and peg.1482 and peg.1750 and peg.1194 and peg.2920 and peg.2927 and peg.1387 and peg.1361 and peg.1549 and peg.3267 and peg.3545 and peg.1783 and peg.2928 and peg.2903 and peg.1202 and peg.2899 and peg.1900 and peg.1466) | -